Vitamin B6 metabolism - Limosilactobacillus fermentum IFO 3956
KEGG pathway lfe00750
Organism: Limosilactobacillus fermentum IFO 3956 (Prokaryotes > Bacteria > Bacilli > Limosilactobacillus)
Projected from a reference pathway through KEGG orthologs, so not all of it need apply to this organism.
Class: Metabolism > Metabolism of cofactors and vitamins

## Reactions
  2-Oxo-3-hydroxy-4-phosphobutanoate <=> O-Phospho-4-hydroxy-L-threonine. O-Phospho-4-hydroxy-L-threonine + 2-Oxoglutarate <=> 2-Oxo-3-hydroxy-4-phosphobutanoate + L-Glutamate (R05085, EC 2.6.1.52). Catalysed by phosphoserine aminotransferase: LAF_0768.
  O-Phospho-4-hydroxy-L-threonine => 4-Hydroxy-L-threonine. O-Phospho-4-hydroxy-L-threonine + H2O <=> 4-Hydroxy-L-threonine + Orthophosphate (R05086, EC 4.2.3.1). Catalysed by threonine synthase: LAF_1144.
  Pyridoxal => Pyridoxal phosphate. ATP + Pyridoxal <=> ADP + Pyridoxal phosphate (R00174, EC 2.7.1.35). Catalysed by pyridoxine kinase: LAF_0938.
  Pyridoxine => Pyridoxine phosphate. ATP + Pyridoxine <=> ADP + Pyridoxine phosphate (R01909, EC 2.7.1.35). Catalysed by pyridoxine kinase: LAF_0938.
  Pyridoxamine => Pyridoxamine phosphate. ATP + Pyridoxamine <=> ADP + Pyridoxamine phosphate (R02493, EC 2.7.1.35). Catalysed by pyridoxine kinase: LAF_0938.
